887929.3 (emmamglass/ProbioticsAndWomensHealth): Monoterpenoid biosynthesis
Organism: Pseudoramibacter alactolyticus ATCC 23263
3 reactions and 1 gene.
The model file names no subsystems; reactions are grouped by the subsystem or pathway that their identifiers have in BiGG, VMH, KEGG or MetaCyc, so a group may be only a fragment of its pathway.

1. (-)-Limonene,NADPH:oxygen oxidoreductase (6-hydroxylating) (rxn01786_c), EC 1.14.13.48
   Limonene + NADPH + O2 + H+ => (-)-trans-Carveol + H2O + NADP  (cytosol)
   Genes: ag:AAC25032

2. Carveol Dehydrogenase (rxn19263_c), EC 1.1.1.243
   NADP + (-)-trans-Carveol <=> Carvol + NADPH + H+  (cytosol)
   Genes: ag:AAC25032

3. (-)-Limonene,NADPH:oxygen oxidoreductase (7-hydroxylating) (rxn01788_c), EC 1.14.13.49
   NADPH + O2 + H+ + Limonene => Perillyl alcohol + H2O + NADP  (cytosol)
   Genes: ag:AAC25032